One subsystem of KBase model GCF_000304455.1, a genome-scale metabolic model of Cardinium endosymbiont cEper1 of Encarsia pergandiella: 3 reactions.
The model file names no subsystems; reactions are grouped by the subsystem or pathway that their identifiers have in BiGG, VMH, KEGG or MetaCyc, so a group may be only a fragment of its pathway.

1. stearoyl-CoA desaturase (n-C18:0CoA -> n-C18:1CoA)
   2 H2O + NADP + Octadecenoyl-CoA => NADPH + O2 + 2 H+ + strcoa  (cytosol)

2. Fatty acid oxidation (n-C16:1)
   7 NADH + PPi + AMP + 8 Acetyl-CoA + 2 H+ + 6 FADH2 => 7 H2O + ATP + 7 NAD + 8 CoA + 6 FAD + hexadecenoate  (cytosol)

3. fatty acid synthase (n-C16:1)
   3 H2O + 3 NADP + CoA + CO2 + hexadecenoate => 3 NADPH + O2 + 4 H+ + Malonyl-CoA + Myristic acid  (cytosol)

Subsystem: Fatty Acid Metabolism